O-glycan degradation in Streptococcus mutans TCI 278
Subsystem of AGORA2 Streptococcus mutans TCI 278, a genome-scale metabolic model of Streptococcus mutans TCI 278, version 2.01. It holds 5 reactions and 2 genes.

reaction | equation | compartment | EC | gene rule | PMID
GD1BS: GD1b synthase | CMP-N-acetyl-beta-neuraminate(2-) + ganglioside GM1 <-> CMP + GD1b + H+ | cytosol | - | KC5_RS0102530 | -
GD2S: GD2 synthase | N-Acetyl-D-galactosaminyl-1,4-beta-N-acetylneuraminyl-2,3-alpha-D- galactosyl-1,4-beta-D-glucosylceramide + CMP-N-acetyl-beta-neuraminate(2-) <-> CMP + GD2 + H+ | cytosol | - | KC5_RS0102530 | -
GQ1S: GQ1 synthase | CMP-N-acetyl-beta-neuraminate(2-) + GT1a <-> CMP + GQ1 + H+ | cytosol | - | KC5_RS0102530 | -
GT1BS: GT1b synthase | CMP-N-acetyl-beta-neuraminate(2-) + N-acetylneuraminosyl-D-galactosyl-N-acetyl-D-galactosaminyl-(N-acetylneuraminosyl)-D-galactosyl-D-glucosylceramide dianion <-> CMP + GT1b + H+ | cytosol | - | KC5_RS0102530 | -
NEU23: Sialidase, Cytosol (Neu2) | GT1b + H2O -> N-acetylneuraminate + GD1b | cytosol | - | KC5_RS0104300 | -